List of metabolite (bioasp/meneco): fatty acid beta-oxidation I
Organism: an organism or community that the file does not name
4 reactions.
The model file names no subsystems; reactions are grouped by the subsystem or pathway that their identifiers have in BiGG, VMH, KEGG or MetaCyc, so a group may be only a fragment of its pathway.

- H+ + |ETF-Oxidized| + |Saturated-Fatty-Acyl-CoA| => |ETF-Reduced| + |TRANS-D2-ENOYL-COA| in the COO. acyl CoA dehydrogenase, no gene assigned.
- H2O + |TRANS-D2-ENOYL-COA| => |L-3-HYDROXYACYL-COA| in the COO. (3S)-3-hydroxyacyl-CoA hydro-lyase, no gene assigned.
- NAD + |L-3-HYDROXYACYL-COA| => NADH + H+ + |3-KETOACYL-COA| in the COO. (S)-3-hydroxyacyl-CoA:NAD+ oxidoreductase, no gene assigned.
- CoA + |3-KETOACYL-COA| => Acetyl-CoA + |Saturated-Fatty-Acyl-CoA| in the COO. 2-methylacetoacetyl-CoA thiolase [misleading], no gene assigned.